AGORA2 Escherichia coli ABU 83972: Transport, periplasmatic (part 2 of 6)
Organism: Escherichia coli ABU 83972
1146 reactions.

reaction | equation | compartment | EC | gene rule | PMID
AKGtex: 2-Oxoglutarate diffusion extracellular to periplasm | 2-Oxoglutarate [extracellular space] ⇌ 2-Oxoglutarate [periplasm] | several | - | - | -
AKGt2rpp: 2-oxoglutarate reversible transport via symport, periplasmatic | 2-Oxoglutarate [periplasm] + H+ [periplasm] ⇌ 2-Oxoglutarate [cytosol] + H+ [cytosol] | several | - | - | -
ALAASPtex: L-alanyl-L-aspartate diffusion extracellular to periplasm | L-alanyl-L-aspartate [extracellular space] ⇌ L-alanyl-L-aspartate [periplasm] | several | - | - | -
ALAASPabcpp: L-alanyl-L-aspartate transport via ABC system, periplasmatic | L-alanyl-L-aspartate [periplasm] + ATP [cytosol] + H2O [cytosol] → ADP [cytosol] + L-alanyl-L-aspartate [cytosol] + H+ [cytosol] + phosphate [cytosol] | several | - | - | -
ALAGLNtex: L-alanyl-L-glutamine diffusion extracellular to periplasm | L-alanyl-L-glutamine [extracellular space] ⇌ L-alanyl-L-glutamine [periplasm] | several | - | - | -
ALAGLNabcpp: L-alanyl-L-glutamine transport via ABC system, periplasmatic | L-alanyl-L-glutamine [periplasm] + ATP [cytosol] + H2O [cytosol] → ADP [cytosol] + L-alanyl-L-glutamine [cytosol] + H+ [cytosol] + phosphate [cytosol] | several | - | - | -
ALAGLUtex: L-alanyl-L-glutamate diffusion extracellular to periplasm | L-alanyl-L-glutamate [extracellular space] ⇌ L-alanyl-L-glutamate [periplasm] | several | - | - | -
ALAGLUabcpp: L-alanyl-L-glutamate transport via ABC system, periplasmatic | L-alanyl-L-glutamate [periplasm] + ATP [cytosol] + H2O [cytosol] → ADP [cytosol] + L-alanyl-L-glutamate [cytosol] + H+ [cytosol] + phosphate [cytosol] | several | - | - | -
ALAGLYtex: L-alanylglycine diffusion extracellular to periplasm | L-alanylglycine [extracellular space] ⇌ L-alanylglycine [periplasm] | several | - | - | -
ALAGLYabcpp: L-alanylglycine transport via ABC system, periplasmatic | L-alanylglycine [periplasm] + ATP [cytosol] + H2O [cytosol] → ADP [cytosol] + L-alanylglycine [cytosol] + H+ [cytosol] + phosphate [cytosol] | several | - | - | -
ALAHIStex: L-alanyl-L-histidine diffusion extracellular to periplasm | L-alanyl-L-histidine [extracellular space] ⇌ L-alanyl-L-histidine [periplasm] | several | - | - | -
ALAHISabcpp: L-alanyl-L-histidine transport via ABC system, periplasmatic | L-alanyl-L-histidine [periplasm] + ATP [cytosol] + H2O [cytosol] → ADP [cytosol] + L-alanyl-L-histidine [cytosol] + H+ [cytosol] + phosphate [cytosol] | several | - | - | -
ALALEUtex: L-alanyl-L-leucine diffusion extracellular to periplasm | L-alanyl-L-leucine [extracellular space] ⇌ L-alanyl-L-leucine [periplasm] | several | - | - | -
ALALEUabcpp: L-alanyl-L-leucine transport via ABC system, periplasmatic | L-alanyl-L-leucine [periplasm] + ATP [cytosol] + H2O [cytosol] → ADP [cytosol] + L-alanyl-L-leucine [cytosol] + H+ [cytosol] + phosphate [cytosol] | several | - | - | -
ALATHRtex: L-alanyl-L-threonine diffusion extracellular to periplasm | L-alanyl-L-threonine [extracellular space] ⇌ L-alanyl-L-threonine [periplasm] | several | - | - | -
ALATHRabcpp: L-alanyl-L-threonine transport via ABC system, periplasmatic | L-alanyl-L-threonine [periplasm] + ATP [cytosol] + H2O [cytosol] → ADP [cytosol] + L-alanyl-L-threonine [cytosol] + H+ [cytosol] + phosphate [cytosol] | several | - | - | -
ALA_Dtex: D-alanine diffusion extracellular to periplasm | D-alanine [extracellular space] ⇌ D-alanine [periplasm] | several | - | - | -
DALAt2rpp: D-Alanine Transport via Proton Symport, periplasmatic | D-alanine [periplasm] + H+ [periplasm] ⇌ D-alanine [cytosol] + H+ [cytosol] | several | - | - | -
ALA_Ltex: L-alanine diffusion extracellular to periplasm | L-alanine [extracellular space] ⇌ L-alanine [periplasm] | several | - | - | -
ALAPAT4tepp: Transport of Alanine via Pat4, periplasmatic | L-alanine [periplasm] ⇌ L-alanine [cytosol] | several | - | - | -
ALAt2pp: L-alanine transport in via proton symport, periplasmatic | L-alanine [periplasm] + H+ [periplasm] → L-alanine [cytosol] + H+ [cytosol] | several | - | - | -
ALLTNtex: Allantoin diffusion extracellular to periplasm | Allantoin [extracellular space] ⇌ Allantoin [periplasm] | several | - | - | -
ALLTNt2rpp: Allatoin transport in via proton symport, periplasmatic | Allantoin [periplasm] + H+ [periplasm] ⇌ Allantoin [cytosol] + H+ [cytosol] | several | - | - | -
ALPZ_4OH_GLCtex: 4-Hydroxyalprazolam Glucuronide diffusion extracellular to periplasm | 4-Hydroxyalprazolam Glucuronide [extracellular space] ⇌ 4-Hydroxyalprazolam Glucuronide [periplasm] | several | - | - | -
ALPZ_4OH_GLCt2pp: Glucuronate transport in via proton symport 4-Hydroxyalprazolam Glucuronide, periplasmatic | 4-Hydroxyalprazolam Glucuronide [periplasm] + H+ [periplasm] → 4-Hydroxyalprazolam Glucuronide [cytosol] + H+ [cytosol] | several | - | - | -
ALPZ_4OHtepp: beta-glucuronidase reaction product export 4-Hydroxyalprazolam, periplasmatic | 4-Hydroxyalprazolam [cytosol] → 4-Hydroxyalprazolam [periplasm] | several | - | - | -
ALPZ_4OHtex: 4-Hydroxyalprazolam diffusion extracellular to periplasm | 4-Hydroxyalprazolam [extracellular space] ⇌ 4-Hydroxyalprazolam [periplasm] | several | - | - | -
ALPZ_AOH_GLCtex: Alpha-Hydroxyalprazolam Glucuronide diffusion extracellular to periplasm | Alpha-Hydroxyalprazolam Glucuronide [extracellular space] ⇌ Alpha-Hydroxyalprazolam Glucuronide [periplasm] | several | - | - | -
ALPZ_AOH_GLCt2pp: Glucuronate transport in via proton symport Alpha-Hydroxyalprazolam Glucuronide, periplasmatic | Alpha-Hydroxyalprazolam Glucuronide [periplasm] + H+ [periplasm] → Alpha-Hydroxyalprazolam Glucuronide [cytosol] + H+ [cytosol] | several | - | - | -
ALPZ_AOHtepp: beta-glucuronidase reaction product export Alpha-Hydroxyalprazolam, periplasmatic | Alpha-Hydroxyalprazolam [cytosol] → Alpha-Hydroxyalprazolam [periplasm] | several | - | - | -
ALPZ_AOHtex: Alpha-Hydroxyalprazolam diffusion extracellular to periplasm | Alpha-Hydroxyalprazolam [extracellular space] ⇌ Alpha-Hydroxyalprazolam [periplasm] | several | - | - | -
AM14_GLCtex: Desmethylalfentanil Glucuronide (AM14 Glucuronide) diffusion extracellular to periplasm | Desmethylalfentanil Glucuronide (AM14 Glucuronide) [extracellular space] ⇌ Desmethylalfentanil Glucuronide (AM14 Glucuronide) [periplasm] | several | - | - | -
AM14_GLCt2pp: Glucuronate transport in via proton symport Desmethylalfentanil Glucuronide (AM14 Glucuronide), periplasmatic | Desmethylalfentanil Glucuronide (AM14 Glucuronide) [periplasm] + H+ [periplasm] → Desmethylalfentanil Glucuronide (AM14 Glucuronide) [cytosol] + H+ [cytosol] | several | - | - | -
AM14tepp: beta-glucuronidase reaction product export Desmethylalfentanil (AM14), periplasmatic | Desmethylalfentanil (AM14) [cytosol] → Desmethylalfentanil (AM14) [periplasm] | several | - | - | -
AM14tex: Desmethylalfentanil (AM14) diffusion extracellular to periplasm | Desmethylalfentanil (AM14) [extracellular space] ⇌ Desmethylalfentanil (AM14) [periplasm] | several | - | - | -
AM1CCStepp: beta-glucuronidase reaction product export AM1c (cyclosporine), periplasmatic | AM1c (cyclosporine) [cytosol] → AM1c (cyclosporine) [periplasm] | several | - | - | -
AM1CCStex: AM1c (cyclosporine) diffusion extracellular to periplasm | AM1c (cyclosporine) [extracellular space] ⇌ AM1c (cyclosporine) [periplasm] | several | - | - | -
AM1CGLCtex: AM1c-glucuronide (cyclosporine) diffusion extracellular to periplasm | AM1c-glucuronide (cyclosporine) [extracellular space] ⇌ AM1c-glucuronide (cyclosporine) [periplasm] | several | - | - | -
AM1CGLCt2pp: Glucuronate transport in via proton symport AM1c-glucuronide (cyclosporine), periplasmatic | AM1c-glucuronide (cyclosporine) [periplasm] + H+ [periplasm] → AM1c-glucuronide (cyclosporine) [cytosol] + H+ [cytosol] | several | - | - | -
AM5_GLCtex: N-(4-Hydroxyphenyl)Propanamide Glucuronide (AM5 Glucuronide) diffusion extracellular to periplasm | N-(4-Hydroxyphenyl)Propanamide Glucuronide (AM5 Glucuronide) [extracellular space] ⇌ N-(4-Hydroxyphenyl)Propanamide Glucuronide (AM5 Glucuronide) [periplasm] | several | - | - | -
AM5_GLCt2pp: Glucuronate transport in via proton symport N-(4-Hydroxyphenyl)Propanamide Glucuronide (AM5 Glucuronide), periplasmatic | N-(4-Hydroxyphenyl)Propanamide Glucuronide (AM5 Glucuronide) [periplasm] + H+ [periplasm] → N-(4-Hydroxyphenyl)Propanamide Glucuronide (AM5 Glucuronide) [cytosol] + H+ [cytosol] | several | - | - | -
AM5tepp: beta-glucuronidase reaction product export N-(4-Hydroxyphenyl)Propanamide (AM5), periplasmatic | N-(4-Hydroxyphenyl)Propanamide (AM5) [cytosol] → N-(4-Hydroxyphenyl)Propanamide (AM5) [periplasm] | several | - | - | -
AM5tex: N-(4-Hydroxyphenyl)Propanamide (AM5) diffusion extracellular to periplasm | N-(4-Hydroxyphenyl)Propanamide (AM5) [extracellular space] ⇌ N-(4-Hydroxyphenyl)Propanamide (AM5) [periplasm] | several | - | - | -
AM6_GLCtex: Desmethylnoralfentanil Glucuronide (AM6 Glucuronide) diffusion extracellular to periplasm | Desmethylnoralfentanil Glucuronide (AM6 Glucuronide) [extracellular space] ⇌ Desmethylnoralfentanil Glucuronide (AM6 Glucuronide) [periplasm] | several | - | - | -
AM6_GLCt2pp: Glucuronate transport in via proton symport Desmethylnoralfentanil Glucuronide (AM6 Glucuronide), periplasmatic | Desmethylnoralfentanil Glucuronide (AM6 Glucuronide) [periplasm] + H+ [periplasm] → Desmethylnoralfentanil Glucuronide (AM6 Glucuronide) [cytosol] + H+ [cytosol] | several | - | - | -
AM6tepp: beta-glucuronidase reaction product export Desmethylnoralfentanil (AM6), periplasmatic | Desmethylnoralfentanil (AM6) [cytosol] → Desmethylnoralfentanil (AM6) [periplasm] | several | - | - | -
AM6tex: Desmethylnoralfentanil (AM6) diffusion extracellular to periplasm | Desmethylnoralfentanil (AM6) [extracellular space] ⇌ Desmethylnoralfentanil (AM6) [periplasm] | several | - | - | -
AMIO_C_GLCtex: Carboxylamiodarone Glucuronide (M19) diffusion extracellular to periplasm | Carboxylamiodarone Glucuronide (M19) [extracellular space] ⇌ Carboxylamiodarone Glucuronide (M19) [periplasm] | several | - | - | -
AMIO_C_GLCt2pp: Glucuronate transport in via proton symport Carboxylamiodarone Glucuronide (M19), periplasmatic | Carboxylamiodarone Glucuronide (M19) [periplasm] + H+ [periplasm] → Carboxylamiodarone Glucuronide (M19) [cytosol] + H+ [cytosol] | several | - | - | -
AMIO_Ctepp: beta-glucuronidase reaction product export Carboxylamiodarone (M12), periplasmatic | Carboxylamiodarone (M12) [cytosol] → Carboxylamiodarone (M12) [periplasm] | several | - | - | -
AMIO_Ctex: Carboxylamiodarone (M12) diffusion extracellular to periplasm | Carboxylamiodarone (M12) [extracellular space] ⇌ Carboxylamiodarone (M12) [periplasm] | several | - | - | -
AMIO_GLCtex: Amiodarone Glucuronide (M16) diffusion extracellular to periplasm | Amiodarone Glucuronide (M16) [extracellular space] ⇌ Amiodarone Glucuronide (M16) [periplasm] | several | - | - | -
AMIO_GLCt2pp: Glucuronate transport in via proton symport Amiodarone Glucuronide (M16), periplasmatic | Amiodarone Glucuronide (M16) [periplasm] + H+ [periplasm] → Amiodarone Glucuronide (M16) [cytosol] + H+ [cytosol] | several | - | - | -
AMIOtepp: beta-glucuronidase reaction product export Amiodarone, periplasmatic | Amiodarone [cytosol] → Amiodarone [periplasm] | several | - | - | -
AMIOtex: Amiodarone diffusion extracellular to periplasm | Amiodarone [extracellular space] ⇌ Amiodarone [periplasm] | several | - | - | -
AMNTD_M6_GLCtex: Amantadine M6 Glucuronide diffusion extracellular to periplasm | Amantadine M6 Glucuronide [extracellular space] ⇌ Amantadine M6 Glucuronide [periplasm] | several | - | - | -
AMNTD_M6_GLCt2pp: Glucuronate transport in via proton symport Amantadine M6 Glucuronide, periplasmatic | Amantadine M6 Glucuronide [periplasm] + H+ [periplasm] → Amantadine M6 Glucuronide [cytosol] + H+ [cytosol] | several | - | - | -
AMNTD_M6tepp: beta-glucuronidase reaction product export Oxidation Product Of M3 M6, periplasmatic | Oxidation Product Of M3 M6 [cytosol] → Oxidation Product Of M3 M6 [periplasm] | several | - | - | -
AMNTD_M6tex: Oxidation Product Of M3 M6 diffusion extracellular to periplasm | Oxidation Product Of M3 M6 [extracellular space] ⇌ Oxidation Product Of M3 M6 [periplasm] | several | - | - | -
AMN_B_GLY_GLCtex: 4-Aminobenzoylglycine Glucuronide diffusion extracellular to periplasm | 4-Aminobenzoylglycine Glucuronide [extracellular space] ⇌ 4-Aminobenzoylglycine Glucuronide [periplasm] | several | - | - | -
AMN_B_GLY_GLCt2pp: Glucuronate transport in via proton symport 4-Aminobenzoylglycine Glucuronide, periplasmatic | 4-Aminobenzoylglycine Glucuronide [periplasm] + H+ [periplasm] → 4-Aminobenzoylglycine Glucuronide [cytosol] + H+ [cytosol] | several | - | - | -
AMN_B_GLYtepp: beta-glucuronidase reaction product export 4-Aminobenzoylglycine, periplasmatic | 4-Aminobenzoylglycine [cytosol] → 4-Aminobenzoylglycine [periplasm] | several | - | - | -
AMN_B_GLYtex: 4-Aminobenzoylglycine diffusion extracellular to periplasm | 4-Aminobenzoylglycine [extracellular space] ⇌ 4-Aminobenzoylglycine [periplasm] | several | - | - | -
ARAB_Ltex: L-arabinose diffusion extracellular to periplasm | L-arabinose [extracellular space] ⇌ L-arabinose [periplasm] | several | - | - | -
ARBabcpp: L-arabinose transport via ABC system, periplasmatic | L-arabinose [periplasm] + ATP [cytosol] + H2O [cytosol] → ADP [cytosol] + L-arabinose [cytosol] + H+ [cytosol] + phosphate [cytosol] | several | 3.6.3.17 | - | -
ARBTtex: Arbutin diffusion extracellular to periplasm | Arbutin [extracellular space] ⇌ Arbutin [periplasm] | several | - | - | -
ARBTptspp: arbutin transport via PEP:Pyr PTS, periplasmatic | Arbutin [periplasm] + Phosphoenolpyruvate [cytosol] → Arbutin 6-phosphate [cytosol] + Pyruvate [cytosol] | several | - | - | -
ARG_Ltex: L-arginine diffusion extracellular to periplasm | L-arginine [extracellular space] ⇌ L-arginine [periplasm] | several | - | - | -
r1667pp: Y+Lat2 Utilized Transport, periplasmatic | L-arginine [periplasm] + Ornithine [cytosol] ⇌ L-arginine [cytosol] + Ornithine [periplasm] | several | - | - | -
ORNabcpp: ornithine transport via ABC system, periplasmatic | ATP [cytosol] + H2O [cytosol] + Ornithine [periplasm] → ADP [cytosol] + H+ [cytosol] + Ornithine [cytosol] + phosphate [cytosol] | several | 3.6.3.21 | - | -
PTRCORNt7pp: putrescine/ornithine antiporter, periplasmatic | Ornithine [cytosol] + Putrescine [periplasm] ⇌ Ornithine [periplasm] + Putrescine [cytosol] | several | - | - | -
ORNtex: Ornithine diffusion extracellular to periplasm | Ornithine [extracellular space] ⇌ Ornithine [periplasm] | several | - | - | -
PTRCtex2pp: putrescine excretion (cytosol to extracellular), periplasmatic | Putrescine [cytosol] → Putrescine [periplasm] | several | - | - | -
PTRCabcpp: Putrescine-ABC transport, periplasmatic | ATP [cytosol] + H2O [cytosol] + Putrescine [periplasm] → ADP [cytosol] + H+ [cytosol] + phosphate [cytosol] + Putrescine [cytosol] | several | 3.6.3.31 | - | -
PTRCt2pp: putrescine transport in via proton symport, periplasmatic | H+ [periplasm] + Putrescine [periplasm] → H+ [cytosol] + Putrescine [cytosol] | several | - | - | -
PTRCtex: Putrescine diffusion extracellular to periplasm | Putrescine [extracellular space] ⇌ Putrescine [periplasm] | several | - | - | -
ASN_Ltex: L-asparagine diffusion extracellular to periplasm | L-asparagine [extracellular space] ⇌ L-asparagine [periplasm] | several | - | - | -
ASNt2rpp: L-asparagine reversible transport via proton symport, periplasmatic | L-asparagine [periplasm] + H+ [periplasm] ⇌ L-asparagine [cytosol] + H+ [cytosol] | several | - | - | -
ASP_Ltex: L-aspartate diffusion extracellular to periplasm | L-aspartate [extracellular space] ⇌ L-aspartate [periplasm] | several | - | - | -
ASPabcpp: L-aspartate transport via ABC system, periplasmatic | L-aspartate [periplasm] + ATP [cytosol] + H2O [cytosol] → ADP [cytosol] + L-aspartate [cytosol] + H+ [cytosol] + phosphate [cytosol] | several | 3.6.3.21 | - | -
ASPt2_2ipp: Aspartate transport via proton symport (2 H) irreversible, periplasmatic | L-aspartate [periplasm] + 2 H+ [periplasm] → L-aspartate [cytosol] + 2 H+ [cytosol] | several | - | - | -
ASPt2_3pp: L-asparate transport via proton symport (3 H), periplasmatic | L-aspartate [periplasm] + 3 H+ [periplasm] → L-aspartate [cytosol] + 3 H+ [cytosol] | several | - | - | -
ATVACIDtepp: beta-glucuronidase reaction product export atorvastatin-acid, periplasmatic | atorvastatin-acid [cytosol] → atorvastatin-acid [periplasm] | several | - | - | -
ATVACIDtex: atorvastatin-acid diffusion extracellular to periplasm | atorvastatin-acid [extracellular space] ⇌ atorvastatin-acid [periplasm] | several | - | - | -
ATVACYLGLUCtex: atorvastatin-acyl-glucuronide / G2 diffusion extracellular to periplasm | atorvastatin-acyl-glucuronide / G2 [extracellular space] ⇌ atorvastatin-acyl-glucuronide / G2 [periplasm] | several | - | - | -
ATVACYLGLUCt2pp: Glucuronate transport in via proton symport atorvastatin-acyl-glucuronide / G2, periplasmatic | atorvastatin-acyl-glucuronide / G2 [periplasm] + H+ [periplasm] → atorvastatin-acyl-glucuronide / G2 [cytosol] + H+ [cytosol] | several | - | - | -
ATVETHGLUCtex: atorvastatin-ether-glucuronide -G1 diffusion extracellular to periplasm | atorvastatin-ether-glucuronide -G1 [extracellular space] ⇌ atorvastatin-ether-glucuronide -G1 [periplasm] | several | - | - | -
ATVETHGLUCt2pp: Glucuronate transport in via proton symport atorvastatin-ether-glucuronide -G1, periplasmatic | atorvastatin-ether-glucuronide -G1 [periplasm] + H+ [periplasm] → atorvastatin-ether-glucuronide -G1 [cytosol] + H+ [cytosol] | several | - | - | -
ATVLACGLUCtex: atorvastatin-lactone-ether-glucuronide / G3 diffusion extracellular to periplasm | atorvastatin-lactone-ether-glucuronide / G3 [extracellular space] ⇌ atorvastatin-lactone-ether-glucuronide / G3 [periplasm] | several | - | - | -
ATVLACGLUCt2pp: Glucuronate transport in via proton symport atorvastatin-lactone-ether-glucuronide / G3, periplasmatic | atorvastatin-lactone-ether-glucuronide / G3 [periplasm] + H+ [periplasm] → atorvastatin-lactone-ether-glucuronide / G3 [cytosol] + H+ [cytosol] | several | - | - | -
ATVLACtepp: beta-glucuronidase reaction product export atorvastatin-lactone, periplasmatic | atorvastatin-lactone [cytosol] → atorvastatin-lactone [periplasm] | several | - | - | -
ATVLACtex: atorvastatin-lactone diffusion extracellular to periplasm | atorvastatin-lactone [extracellular space] ⇌ atorvastatin-lactone [periplasm] | several | - | - | -
BHPM_GLCtex: Bis-(P-Hydroxy-Phenyl)-Pyridyl-2-Methane Glucuronide diffusion extracellular to periplasm | Bis-(P-Hydroxy-Phenyl)-Pyridyl-2-Methane Glucuronide [extracellular space] ⇌ Bis-(P-Hydroxy-Phenyl)-Pyridyl-2-Methane Glucuronide [periplasm] | several | - | - | -
BHPM_GLCt2pp: Glucuronate transport in via proton symport Bis-(P-Hydroxy-Phenyl)-Pyridyl-2-Methane Glucuronide, periplasmatic | Bis-(P-Hydroxy-Phenyl)-Pyridyl-2-Methane Glucuronide [periplasm] + H+ [periplasm] → Bis-(P-Hydroxy-Phenyl)-Pyridyl-2-Methane Glucuronide [cytosol] + H+ [cytosol] | several | - | - | -
BHPMtepp: beta-glucuronidase reaction product export (Bis-(P-Hydroxyphenyl)-Pyridyl-2-Methane, periplasmatic | (Bis-(P-Hydroxyphenyl)-Pyridyl-2-Methane [cytosol] → (Bis-(P-Hydroxyphenyl)-Pyridyl-2-Methane [periplasm] | several | - | - | -
BHPMtex: (Bis-(P-Hydroxyphenyl)-Pyridyl-2-Methane diffusion extracellular to periplasm | (Bis-(P-Hydroxyphenyl)-Pyridyl-2-Methane [extracellular space] ⇌ (Bis-(P-Hydroxyphenyl)-Pyridyl-2-Methane [periplasm] | several | - | - | -
BILR_355tepp: beta-glucuronidase reaction product export BILR 355, periplasmatic | BILR 355 [cytosol] → BILR 355 [periplasm] | several | - | - | -
BILR_355tex: BILR 355 diffusion extracellular to periplasm | BILR 355 [extracellular space] ⇌ BILR 355 [periplasm] | several | - | - | -
BILR_M10tex: BILR M10 diffusion extracellular to periplasm | BILR M10 [extracellular space] ⇌ BILR M10 [periplasm] | several | - | - | -
BILR_M10t2pp: Glucuronate transport in via proton symport BILR M10, periplasmatic | BILR M10 [periplasm] + H+ [periplasm] → BILR M10 [cytosol] + H+ [cytosol] | several | - | - | -
BILR_M12tex: BILR M12 diffusion extracellular to periplasm | BILR M12 [extracellular space] ⇌ BILR M12 [periplasm] | several | - | - | -
BILR_M12t2pp: Glucuronate transport in via proton symport BILR M12, periplasmatic | BILR M12 [periplasm] + H+ [periplasm] → BILR M12 [cytosol] + H+ [cytosol] | several | - | - | -
BILR_M14tepp: beta-glucuronidase reaction product export BILR M14, periplasmatic | BILR M14 [cytosol] → BILR M14 [periplasm] | several | - | - | -
BILR_M14tex: BILR M14 diffusion extracellular to periplasm | BILR M14 [extracellular space] ⇌ BILR M14 [periplasm] | several | - | - | -
BILR_M15tex: BILR M15 diffusion extracellular to periplasm | BILR M15 [extracellular space] ⇌ BILR M15 [periplasm] | several | - | - | -
BILR_M15t2pp: Glucuronate transport in via proton symport BILR M15, periplasmatic | BILR M15 [periplasm] + H+ [periplasm] → BILR M15 [cytosol] + H+ [cytosol] | several | - | - | -
BILR_M16tex: BILR M16 diffusion extracellular to periplasm | BILR M16 [extracellular space] ⇌ BILR M16 [periplasm] | several | - | - | -
BILR_M16t2pp: Glucuronate transport in via proton symport BILR M16, periplasmatic | BILR M16 [periplasm] + H+ [periplasm] → BILR M16 [cytosol] + H+ [cytosol] | several | - | - | -
BILR_M7tepp: beta-glucuronidase reaction product export BILR M7, periplasmatic | BILR M7 [cytosol] → BILR M7 [periplasm] | several | - | - | -
BILR_M7tex: BILR M7 diffusion extracellular to periplasm | BILR M7 [extracellular space] ⇌ BILR M7 [periplasm] | several | - | - | -
BSN_GLCtex: Bosentan Glucuronide diffusion extracellular to periplasm | Bosentan Glucuronide [extracellular space] ⇌ Bosentan Glucuronide [periplasm] | several | - | - | -
BSN_GLCt2pp: Glucuronate transport in via proton symport Bosentan Glucuronide, periplasmatic | Bosentan Glucuronide [periplasm] + H+ [periplasm] → Bosentan Glucuronide [cytosol] + H+ [cytosol] | several | - | - | -
BSNtepp: beta-glucuronidase reaction product export Bosentan, periplasmatic | Bosentan [cytosol] → Bosentan [periplasm] | several | - | - | -
BSNtex: Bosentan diffusion extracellular to periplasm | Bosentan [extracellular space] ⇌ Bosentan [periplasm] | several | - | - | -
BTNtex: Biotin diffusion extracellular to periplasm | Biotin [extracellular space] ⇌ Biotin [periplasm] | several | - | - | -
BTNT5rpp: Biotin uptake via permease (reversible), periplasmatic | Biotin [periplasm] ⇌ Biotin [cytosol] | several | - | - | -
BUTSO3tex: butanesulfonate diffusion extracellular to periplasm | butanesulfonate [extracellular space] ⇌ butanesulfonate [periplasm] | several | - | - | -
BUTSO3abcpp: butanesulfonate transport via ABC system, periplasmatic | ATP [cytosol] + butanesulfonate [periplasm] + H2O [cytosol] → ADP [cytosol] + butanesulfonate [cytosol] + H+ [cytosol] + phosphate [cytosol] | several | - | - | -
BUTtex: butyrate diffusion extracellular to periplasm | Butyrate [extracellular space] ⇌ Butyrate [periplasm] | several | - | - | -
BUTt2rpp: Butyrate Transport via Proton Symport, Reversible, periplasmatic | Butyrate [periplasm] + H+ [periplasm] ⇌ Butyrate [cytosol] + H+ [cytosol] | several | - | - | -
BZAMt2rpp: Benzamide transport via proton symport, periplasm | Benzamide [periplasm] + H+ [periplasm] ⇌ Benzamide [cytosol] + H+ [cytosol] | several | - | - | -
BZ_GLCtex: Benzoic Acid Glucuronide diffusion extracellular to periplasm | Benzoic Acid Glucuronide [extracellular space] ⇌ Benzoic Acid Glucuronide [periplasm] | several | - | - | -
BZ_GLCt2pp: Glucuronate transport in via proton symport Benzoic Acid Glucuronide, periplasmatic | Benzoic Acid Glucuronide [periplasm] + H+ [periplasm] → Benzoic Acid Glucuronide [cytosol] + H+ [cytosol] | several | - | - | -
BZtepp: beta-glucuronidase reaction product export Benzoate, periplasmatic | benzoate [cytosol] → benzoate [periplasm] | several | - | - | -
BZtex: benzoate diffusion extracellular to periplasm | benzoate [extracellular space] ⇌ benzoate [periplasm] | several | - | - | -
C02528tex: chenodeoxycholate diffusion extracellular to periplasm | chenodeoxycholate [extracellular space] ⇌ chenodeoxycholate [periplasm] | several | - | - | -
BIACt2pp: Bile acid transport, chenodeoxycholate, periplasmatic | chenodeoxycholate [periplasm] + H+ [periplasm] ⇌ chenodeoxycholate [cytosol] + H+ [cytosol] | several | - | - | -
CA2tex: calcium(2+) diffusion extracellular to periplasm | calcium(2+) [extracellular space] ⇌ calcium(2+) [periplasm] | several | 3.6.3.8 | - | -
CAt4ipp: Calcium transport via proton antiport, irreversible, periplasmatic | calcium(2+) [periplasm] + H+ [cytosol] → calcium(2+) [cytosol] + H+ [periplasm] | several | - | - | -
CARIBUPGLU_Stex: S-carboxy ibuprofen glucuronide diffusion extracellular to periplasm | S-carboxy ibuprofen glucuronide [extracellular space] ⇌ S-carboxy ibuprofen glucuronide [periplasm] | several | - | - | -
CARIBUPGLU_St2pp: Glucuronate transport in via proton symport (in),S-carboxy ibuprofen glucuronide, periplasmatic | S-carboxy ibuprofen glucuronide [periplasm] + H+ [periplasm] → S-carboxy ibuprofen glucuronide [cytosol] + H+ [cytosol] | several | - | - | -
CARIBUP_Stepp: beta-glucuronidase reaction product export,S-carboxy ibuprofen, periplasmatic | S-carboxy ibuprofen [cytosol] → S-carboxy ibuprofen [periplasm] | several | - | - | -
CARIBUP_Stex: S-carboxy ibuprofen diffusion extracellular to periplasm | S-carboxy ibuprofen [extracellular space] ⇌ S-carboxy ibuprofen [periplasm] | several | - | - | -
CBL1tex: Cob(I)alamin diffusion extracellular to periplasm | Cob(I)alamin [extracellular space] ⇌ Cob(I)alamin [periplasm] | several | - | - | -
CBL1abcpp: Cob(1)alamin transport via ABC system, periplasmatic | ATP [cytosol] + Cob(I)alamin [periplasm] + H2O [cytosol] → ADP [cytosol] + Cob(I)alamin [cytosol] + H+ [cytosol] + phosphate [cytosol] | several | 3.6.3.33 | - | -
CBl1tepp: Cobalamin secretion, periplasmatic | Cob(I)alamin [cytosol] → Cob(I)alamin [periplasm] | several | - | - | -
CBL2tex: Cob(II)alamin diffusion extracellular to periplasm | Cob(II)alamin [extracellular space] ⇌ Cob(II)alamin [periplasm] | several | - | - | -
CBL2abcpp: Cob(II)alamin transport via ABC system, periplasmatic | ATP [cytosol] + Cob(II)alamin [periplasm] + H2O [cytosol] → ADP [cytosol] + Cob(II)alamin [cytosol] + H+ [cytosol] + phosphate [cytosol] | several | - | - | -
CBZ_GLCtex: Carbamazepine Glucuronide diffusion extracellular to periplasm | Carbamazepine Glucuronide [extracellular space] ⇌ Carbamazepine Glucuronide [periplasm] | several | - | - | -
CBZ_GLCt2pp: Glucuronate transport in via proton symport Carbamazepine Glucuronide, periplasmatic | Carbamazepine Glucuronide [periplasm] + H+ [periplasm] → Carbamazepine Glucuronide [cytosol] + H+ [cytosol] | several | - | - | -
CBZtepp: beta-glucuronidase reaction product export Carbamazepine, periplasmatic | Carbamazepine [cytosol] → Carbamazepine [periplasm] | several | - | - | -
CBZtex: Carbamazepine diffusion extracellular to periplasm | Carbamazepine [extracellular space] ⇌ Carbamazepine [periplasm] | several | - | - | -
CD2abc1pp: cadmium transport out via ABC system, periplasmatic | ATP [cytosol] + Cadmium [cytosol] + H2O [cytosol] → ADP [cytosol] + Cadmium [periplasm] + H+ [cytosol] + phosphate [cytosol] | several | - | - | -
CD2tex: Cadmium diffusion extracellular to periplasm | Cadmium [extracellular space] ⇌ Cadmium [periplasm] | several | - | - | -
CD6168_GLCtex: CD6168 Glucuronide diffusion extracellular to periplasm | CD6168 Glucuronide [extracellular space] ⇌ CD6168 Glucuronide [periplasm] | several | - | - | -
CD6168_GLCt2pp: Glucuronate transport in via proton symport CD6168 Glucuronide, periplasmatic | CD6168 Glucuronide [periplasm] + H+ [periplasm] → CD6168 Glucuronide [cytosol] + H+ [cytosol] | several | - | - | -
CD6168tepp: beta-glucuronidase reaction product export CD6168, periplasmatic | CD6168 [cytosol] → CD6168 [periplasm] | several | - | - | -
CD6168tex: CD6168 diffusion extracellular to periplasm | CD6168 [extracellular space] ⇌ CD6168 [periplasm] | several | - | - | -
CELLBtex: cellobiose diffusion extracellular to periplasm | cellobiose [extracellular space] ⇌ cellobiose [periplasm] | several | - | - | -
CELBptspp: cellobiose transport via PEPPyr PTS, periplasmatic | cellobiose [periplasm] + Phosphoenolpyruvate [cytosol] → 6-Phospho-beta-D-glucosyl-(1,4)-D-glucose [cytosol] + Pyruvate [cytosol] | several | - | - | -
CGLYtex: L-cysteinylglycine diffusion extracellular to periplasm | L-cysteinylglycine [extracellular space] ⇌ L-cysteinylglycine [periplasm] | several | - | - | -
CGLYabcpp: L-cysteinylglycine transport via ABC system, periplasmatic | ATP [cytosol] + L-cysteinylglycine [periplasm] + H2O [cytosol] → ADP [cytosol] + L-cysteinylglycine [cytosol] + H+ [cytosol] + phosphate [cytosol] | several | - | - | -
CHLPHNCL_GLCtex: Chloramphenicol 3-Glucuronide diffusion extracellular to periplasm | Chloramphenicol 3-Glucuronide [extracellular space] ⇌ Chloramphenicol 3-Glucuronide [periplasm] | several | - | - | -
CHLPHNCL_GLCt2pp: Glucuronate transport in via proton symport Chloramphenicol 3-Glucuronide, periplasmatic | Chloramphenicol 3-Glucuronide [periplasm] + H+ [periplasm] → Chloramphenicol 3-Glucuronide [cytosol] + H+ [cytosol] | several | - | - | -
CHLPHNCLtepp: beta-glucuronidase reaction product export Chloramphenicol, periplasmatic | Chloramphenicol [cytosol] → Chloramphenicol [periplasm] | several | - | - | -
CHLPHNCLtex: Chloramphenicol diffusion extracellular to periplasm | Chloramphenicol [extracellular space] ⇌ Chloramphenicol [periplasm] | several | - | - | -
CHOLATEtex: Cholate diffusion extracellular to periplasm | Cholate [extracellular space] ⇌ Cholate [periplasm] | several | - | - | -
BIACt1pp: Bile acid transport, cholate, periplasmatic | Cholate [periplasm] + H+ [periplasm] ⇌ Cholate [cytosol] + H+ [cytosol] | several | - | - | -
CHOLtex: Choline diffusion extracellular to periplasm | Choline [extracellular space] ⇌ Choline [periplasm] | several | - | - | -
CHLt2rpp: choline transport via proton symport, reversible, periplasmatic | Choline [periplasm] + H+ [periplasm] ⇌ Choline [cytosol] + H+ [cytosol] | several | - | - | -
CITtex: Citrate diffusion extracellular to periplasm | Citrate [extracellular space] ⇌ Citrate [periplasm] | several | - | - | -
CITt7pp: Citrate transport via succinate antiport, periplasmatic | Citrate [periplasm] + Succinate [cytosol] ⇌ Citrate [cytosol] + Succinate [periplasm] | several | - | - | -
SUCCt2_2pp: succinate transport via proton symport (2 H), periplasmatic | 2 H+ [periplasm] + Succinate [periplasm] → 2 H+ [cytosol] + Succinate [cytosol] | several | - | - | -
SUCCtpp: Succinate transport via diffusion, periplasmatic | Succinate [cytosol] ⇌ Succinate [periplasm] | several | - | - | -
SUCCt2_3pp: Succintate transport via proton symport (3 H), periplasmatic | 3 H+ [periplasm] + Succinate [periplasm] → 3 H+ [cytosol] + Succinate [cytosol] | several | - | - | -
SUCCtex: Succinate diffusion extracellular to periplasm | Succinate [extracellular space] ⇌ Succinate [periplasm] | several | - | - | -
FEDCabcpp: iron (III) dicitrate transport via ABC system, periplasmatic | ATP [cytosol] + 2 Citrate [periplasm] + Fe3+ [periplasm] + H2O [cytosol] → ADP [cytosol] + 2 Citrate [cytosol] + Fe3+ [cytosol] + H+ [cytosol] + phosphate [cytosol] | several | - | - | -
CLCXB_C_GLCtex: Carboxycelecoxib Glucuronide diffusion extracellular to periplasm | Carboxycelecoxib Glucuronide [extracellular space] ⇌ Carboxycelecoxib Glucuronide [periplasm] | several | - | - | -
CLCXB_C_GLCt2pp: Glucuronate transport in via proton symport Carboxycelecoxib Glucuronide, periplasmatic | Carboxycelecoxib Glucuronide [periplasm] + H+ [periplasm] → Carboxycelecoxib Glucuronide [cytosol] + H+ [cytosol] | several | - | - | -
CLCXB_Ctepp: beta-glucuronidase reaction product export Carboxycelecoxib, periplasmatic | Carboxycelecoxib [cytosol] → Carboxycelecoxib [periplasm] | several | - | - | -
CLCXB_Ctex: Carboxycelecoxib diffusion extracellular to periplasm | Carboxycelecoxib [extracellular space] ⇌ Carboxycelecoxib [periplasm] | several | - | - | -
CLCXB_GLCtex: Celecoxib Glucuronide diffusion extracellular to periplasm | Celecoxib Glucuronide [extracellular space] ⇌ Celecoxib Glucuronide [periplasm] | several | - | - | -
CLCXB_GLCt2pp: Glucuronate transport in via proton symport Celecoxib Glucuronide, periplasmatic | Celecoxib Glucuronide [periplasm] + H+ [periplasm] → Celecoxib Glucuronide [cytosol] + H+ [cytosol] | several | - | - | -
CLCXBtepp: beta-glucuronidase reaction product export Celecoxib, periplasmatic | Celecoxib [cytosol] → Celecoxib [periplasm] | several | - | - | -
CLCXBtex: Celecoxib diffusion extracellular to periplasm | Celecoxib [extracellular space] ⇌ Celecoxib [periplasm] | several | - | - | -
CLOBI_Ctepp: beta-glucuronidase reaction product export Clopidogrel Carboxylic Acid, periplasmatic | Clopidogrel Carboxylic Acid [cytosol] → Clopidogrel Carboxylic Acid [periplasm] | several | - | - | -
CLOBI_Ctex: Clopidogrel Carboxylic Acid diffusion extracellular to periplasm | Clopidogrel Carboxylic Acid [extracellular space] ⇌ Clopidogrel Carboxylic Acid [periplasm] | several | - | - | -
CLOBI_GLCtex: Clopidogrel Acyl-Beta-D-Glucuronide diffusion extracellular to periplasm | Clopidogrel Acyl-Beta-D-Glucuronide [extracellular space] ⇌ Clopidogrel Acyl-Beta-D-Glucuronide [periplasm] | several | - | - | -
CLOBI_GLCt2pp: Glucuronate transport in via proton symport Clopidogrel Acyl-Beta-D-Glucuronide, periplasmatic | Clopidogrel Acyl-Beta-D-Glucuronide [periplasm] + H+ [periplasm] → Clopidogrel Acyl-Beta-D-Glucuronide [cytosol] + H+ [cytosol] | several | - | - | -
CLtex: Chloride diffusion extracellular to periplasm | Chloride [extracellular space] ⇌ Chloride [periplasm] | several | - | - | -
r2137pp: Major Facilitator(MFS) TCDB:2.A.1.14.6, periplasmatic | Chloride [periplasm] ⇌ Chloride [cytosol] | several | - | - | -
CO2tex: carbon dioxide diffusion extracellular to periplasm | CO2 [extracellular space] ⇌ CO2 [periplasm] | several | - | - | -
CO2tpp: CO2 Transporter via Diffusion, periplasmatic | CO2 [periplasm] ⇌ CO2 [cytosol] | several | - | - | -
COBALT2tex: Co2+ diffusion extracellular to periplasm | Co2+ [extracellular space] ⇌ Co2+ [periplasm] | several | - | - | -
COBALTt5pp: cobalt transport in/out via permease (no H+), periplasmatic | Co2+ [cytosol] ⇌ Co2+ [periplasm] | several | - | - | -
CRNtex: L-Carnitine diffusion extracellular to periplasm | L-Carnitine [extracellular space] ⇌ L-Carnitine [periplasm] | several | - | - | -
CRNt7pp: Carnitine/butyrobetaine antiporter, periplasmatic | L-Carnitine [periplasm] + gamma-butyrobetaine [cytosol] ⇌ L-Carnitine [cytosol] + gamma-butyrobetaine [periplasm] | several | - | - | -
GBBTNtex: gamma-butyrobetaine diffusion extracellular to periplasm | gamma-butyrobetaine [extracellular space] ⇌ gamma-butyrobetaine [periplasm] | several | - | - | -
CRVSM1tepp: beta-glucuronidase reaction product export cerivastatin-M1, periplasmatic | cerivastatin-M1 [cytosol] → cerivastatin-M1 [periplasm] | several | - | - | -
CRVSM1tex: cerivastatin-M1 diffusion extracellular to periplasm | cerivastatin-M1 [extracellular space] ⇌ cerivastatin-M1 [periplasm] | several | - | - | -
CRVSM23tepp: beta-glucuronidase reaction product export cerivastatin-M23, periplasmatic | cerivastatin-M23 [cytosol] → cerivastatin-M23 [periplasm] | several | - | - | -
CRVSM23tex: cerivastatin-M23 diffusion extracellular to periplasm | cerivastatin-M23 [extracellular space] ⇌ cerivastatin-M23 [periplasm] | several | - | - | -
CSNtex: cytosine diffusion extracellular to periplasm | cytosine [extracellular space] ⇌ cytosine [periplasm] | several | - | - | -
CSNt2pp: cytosine transport in via proton symport, periplasmatic | cytosine [periplasm] + H+ [periplasm] → cytosine [cytosol] + H+ [cytosol] | several | - | - | -
CTBTtex: crotonobetaine diffusion extracellular to periplasm | crotonobetaine [extracellular space] ⇌ crotonobetaine [periplasm] | several | - | - | -
CTBTtpp: Crotonobetaine transport, periplasmatic | crotonobetaine [cytosol] → crotonobetaine [periplasm] | several | - | - | -